One subsystem of Path2Models BMID000000140743, a genome-scale metabolic model of Cellulomonas flavigena (strain ATCC 482 / DSM 20109 / NCIB 8073 / NRS 134): 2 reactions and 2 genes.
The model assigns no subsystems; reactions are grouped by the KEGG pathway of their KEGG reaction, so a group may be only a fragment of its pathway. Arrows are two-way because the pipeline did not curate directions.

1. R05506, EC 2.3.1.-, 2.3.1.16
   CoA + 3-oxo-3-phenylpropionyl-CoA <=> acetyl-CoA(4-) + benzoyl-CoA  (intracellular)
   Genes: Cfla_1725

2. R05440, EC 1.14.12.-
   H(+) + NADH(2-) + ethylbenzene + dioxygen <=> cis-1,2-dihydro-3-ethylcatechol + NAD(+)  (intracellular)
   Genes: Cfla_1673

Genes: Cfla_1725, Cfla_1673

Subsystem: Ethylbenzene degradation